KBase model GCF_000025485.1: Reactions with no subsystem (part 2 of 2)
Organism: Allochromatium vinosum DSM 180
208 reactions and 176 genes.

99. 6-methyl-3-oxo-octanoyl-ACP:NADP+ oxidoreductase, EC 1.1.1.0
   NADPH + H+ + 6-methyl-3-oxo-octanoyl-ACP <=> NADP + 6-methyl-3-hydroxy-octanoyl-ACP  (cytosol)
   Genes: ALVIN_RS09405

100. 6-methyl-3-hydroxy-octanoyl-ACP hydro-lyase, EC 4.2.1.0
   6-methyl-3-hydroxy-octanoyl-ACP => H2O + 6-methyl-trans-oct-2-enoyl-ACP  (cytosol)

101. 6-methyl-trans-oct-2-enoyl-ACP:NAD+ oxidoreductase (A-specific), EC 1.3.1.0
   NADH + H+ + 6-methyl-trans-oct-2-enoyl-ACP => NAD + 6-methyl-octanoyl-ACP  (cytosol)
   Genes: ALVIN_RS07065

102. 6-methyl-octanoyl-ACP:malonyl-[acyl-carrier-protein] C-acyltransferase (decarboxylating), EC 2.3.1.0
   Malonyl-acyl-carrierprotein- + 6-methyl-octanoyl-ACP => CO2 + ACP + 8-methyl-3-oxo-decanoyl-ACP  (cytosol)
   Genes: ALVIN_RS09415 and ALVIN_RS09395

103. 8-methyl-3-oxo-decanoyl-ACP:NADP+ oxidoreductase, EC 1.1.1.0
   NADPH + H+ + 8-methyl-3-oxo-decanoyl-ACP <=> NADP + 8-methyl-3-hydroxy-decanoyl-ACP  (cytosol)
   Genes: ALVIN_RS09405

104. 8-methyl-3-hydroxy-decanoyl-ACP hydro-lyase, EC 4.2.1.0
   8-methyl-3-hydroxy-decanoyl-ACP => H2O + 8-methyl-trans-dec-2-enoyl-ACP  (cytosol)

105. 8-methyl-trans-dec-2-enoyl-ACP:NAD+ oxidoreductase (A-specific), EC 1.3.1.0
   NADH + H+ + 8-methyl-trans-dec-2-enoyl-ACP => NAD + 8-methyl-decanoyl-ACP  (cytosol)
   Genes: ALVIN_RS07065

106. 8-methyl-decanoyl-ACP:malonyl-[acyl-carrier-protein] C-acyltransferase (decarboxylating), EC 2.3.1.0
   Malonyl-acyl-carrierprotein- + 8-methyl-decanoyl-ACP => CO2 + ACP + 10-methyl-3-oxo-dodecanoyl-ACP  (cytosol)
   Genes: ALVIN_RS09415 and ALVIN_RS09395

107. 10-methyl-3-oxo-dodecanoyl-ACP:NADP+ oxidoreductase, EC 1.1.1.0
   NADPH + H+ + 10-methyl-3-oxo-dodecanoyl-ACP <=> NADP + 10-methyl-3-hydroxy-dodecanoyl-ACP  (cytosol)
   Genes: ALVIN_RS09405

108. 10-methyl-3-hydroxy-dodecanoyl-ACP hydro-lyase, EC 4.2.1.0
   10-methyl-3-hydroxy-dodecanoyl-ACP => H2O + 10-methyl-trans-dodec-2-enoyl-ACP  (cytosol)

109. 10-methyl-trans-dodec-2-enoyl-ACP:NAD+ oxidoreductase (A-specific), EC 1.3.1.0
   NADH + H+ + 10-methyl-trans-dodec-2-enoyl-ACP => NAD + 10-methyl-dodecanoyl-ACP  (cytosol)
   Genes: ALVIN_RS07065

110. 10-methyl-dodecanoyl-ACP:malonyl-[acyl-carrier-protein] C-acyltransferase (decarboxylating), EC 2.3.1.0
   Malonyl-acyl-carrierprotein- + 10-methyl-dodecanoyl-ACP => CO2 + ACP + 12-methyl-3-oxo-tetra-decanoyl-ACP  (cytosol)
   Genes: ALVIN_RS09415 and ALVIN_RS09395

111. 12-methyl-3-oxo-tetra-decanoyl-ACP:NADP+ oxidoreductase, EC 1.1.1.0
   NADPH + H+ + 12-methyl-3-oxo-tetra-decanoyl-ACP <=> NADP + 12-methyl-3-hydroxy-tetra-decanoyl-ACP  (cytosol)
   Genes: ALVIN_RS09405

112. 12-methyl-3-hydroxy-tetra-decanoyl-ACP hydro-lyase, EC 4.2.1.0
   12-methyl-3-hydroxy-tetra-decanoyl-ACP => H2O + 12-methyl-trans-tetra-dec-2-enoyl-ACP  (cytosol)

113. 12-methyl-trans-tetra-dec-2-enoyl-ACP:NAD+ oxidoreductase (A-specific), EC 1.3.1.0
   NADH + H+ + 12-methyl-trans-tetra-dec-2-enoyl-ACP => NAD + 12-methyl-tetra-decanoyl-ACP  (cytosol)
   Genes: ALVIN_RS07065

114. 12-methyl-tetra-decanoyl-ACP:malonyl-[acyl-carrier-protein] C-acyltransferase (decarboxylating), EC 2.3.1.0
   Malonyl-acyl-carrierprotein- + 12-methyl-tetra-decanoyl-ACP => CO2 + ACP + 14-methyl-3-oxo-hexa-decanoyl-ACP  (cytosol)
   Genes: ALVIN_RS09415 and ALVIN_RS09395

115. 14-methyl-3-oxo-hexa-decanoyl-ACP:NADP+ oxidoreductase, EC 1.1.1.0
   NADPH + H+ + 14-methyl-3-oxo-hexa-decanoyl-ACP <=> NADP + 14-methyl-3-hydroxy-hexa-decanoyl-ACP  (cytosol)
   Genes: ALVIN_RS09405

116. 14-methyl-3-hydroxy-hexa-decanoyl-ACP hydro-lyase, EC 4.2.1.0
   14-methyl-3-hydroxy-hexa-decanoyl-ACP => H2O + 14-methyl-trans-hexa-dec-2-enoyl-ACP  (cytosol)

117. 14-methyl-trans-hexa-dec-2-enoyl-ACP:NAD+ oxidoreductase (A-specific), EC 1.3.1.0
   NADH + H+ + 14-methyl-trans-hexa-dec-2-enoyl-ACP => NAD + 14-methyl-hexa-decanoyl-ACP  (cytosol)
   Genes: ALVIN_RS07065

118. anteisoheptadecanoyl-lipoteichoic acid synthesis (n=24), linked, N-acetylglucosamine substituted, EC 2.7.8.-
   24 UDP-N-acetylglucosamine + Anteisoheptadecanoyllipoteichoic acid (n=24), linked, unsubstituted <=> 24 UDP + Anteisoheptadecanoyllipoteichoic acid (n=24), linked, N-acetyl-D-glucosamine  (cytosol)
   Genes: ALVIN_RS15080

119. citrate hydroxymutase, EC 4.2.1.3
   Citrate <=> Isocitrate  (cytosol)
   Genes: ALVIN_RS07480

120. DNA replication
   => DNA replication  (cytosol)
   Genes: ALVIN_RS10315 and ALVIN_RS05640 and ALVIN_RS10925 and ALVIN_RS00155 and ALVIN_RS10920 and ALVIN_RS16375 and ALVIN_RS15200 and ALVIN_RS12965 and ALVIN_RS00015 and ALVIN_RS15965 and ALVIN_RS15515 and ALVIN_RS02085 and ALVIN_RS06375 and ALVIN_RS12000 and ALVIN_RS06575 and ALVIN_RS09145 and ALVIN_RS04450 and ALVIN_RS05990 and ALVIN_RS03815 and ALVIN_RS08445 and ALVIN_RS15810 and ALVIN_RS06585 and ALVIN_RS09375 and ALVIN_RS13890

121. rxn12008, EC 2.5.1.-
   Isopentenyldiphosphate + all-trans-Heptaprenyl diphosphate => PPi + H+ + Farnesylfarnesylgeraniol  (cytosol)
   Genes: ALVIN_RS10750

122. aminopeptidase, EC 3.4.13.18
   H2O + gly-asp-L <=> Glycine + L-Aspartate  (cytosol)
   Genes: ALVIN_RS10175 or ALVIN_RS03160 or ALVIN_RS05080

123. Gly-Phe aminopeptidase, EC 3.4.11.2
   H2O + Gly-Phe <=> Glycine + L-Phenylalanine  (cytosol)
   Genes: ALVIN_RS10175 or ALVIN_RS03160 or ALVIN_RS05080

124. aminopeptidase, EC 3.4.13.18
   H2O + L-alanylglycine <=> Glycine + L-Alanine  (cytosol)
   Genes: ALVIN_RS10175 or ALVIN_RS03160 or ALVIN_RS05080

125. Gly-Try aminopeptidase, EC 3.4.11.2
   H2O + Gly-Tyr <=> Glycine + L-Tyrosine  (cytosol)
   Genes: ALVIN_RS10175 or ALVIN_RS03160 or ALVIN_RS05080

126. aminopeptidase, EC 3.4.13.18
   H2O + Gly-Gln <=> Glycine + L-Glutamine  (cytosol)
   Genes: ALVIN_RS10175 or ALVIN_RS03160 or ALVIN_RS05080

127. Gly-Cys aminopeptidase, EC 3.4.11.2
   H2O + Gly-Cys <=> Glycine + L-Cysteine  (cytosol)
   Genes: ALVIN_RS10175 or ALVIN_RS03160 or ALVIN_RS05080

128. methionyl aminopeptidase
   H2O + gly-glu-L <=> L-Glutamate + Glycine  (cytosol)
   Genes: ALVIN_RS10175 or ALVIN_RS03160 or ALVIN_RS05080

129. 10-Formyltetrahydrofolate:L-glutamate ligase (ADP-forming), EC 6.3.2.12, 6.3.2.17
   ATP + L-Glutamate + 10-Formyltetrahydrofolate => ADP + Phosphate + H+ + 10-Formyl-THF-L-glutamate  (cytosol)
   Genes: ALVIN_RS07920

130. methionyl aminopeptidase
   H2O + ala-L-glu-L <=> L-Glutamate + L-Alanine  (cytosol)
   Genes: ALVIN_RS10175 or ALVIN_RS03160 or ALVIN_RS05080

131. 4-Hydroxy-L-glutamate:2-oxoglutarate aminotransferase, EC 2.6.1.23
   2-Oxoglutarate + 4-Hydroxy-L-glutamate <=> L-Glutamate + 4-Hydroxy-2-oxoglutarate  (cytosol)
   Genes: ALVIN_RS11365 and ALVIN_RS01795

132. Hydrogenobyrinate  <=> Hydrogenobyrinate a,c diamide
   H2O + 2 ATP + 2 L-Glutamine + Hydrogenobyrinate <=> 2 ADP + PPi + 2 L-Glutamate + H+ + Hydrogenobyrinate diamide  (cytosol)
   Genes: ALVIN_RS08720

133. methionyl aminopeptidase
   H2O + ala-L-Thr-L <=> L-Alanine + L-Threonine  (cytosol)
   Genes: ALVIN_RS10175 or ALVIN_RS03160 or ALVIN_RS05080

134. aminopeptidase, EC 3.4.13.18
   H2O + Ala-Gln <=> L-Alanine + L-Glutamine  (cytosol)
   Genes: ALVIN_RS10175 or ALVIN_RS03160 or ALVIN_RS05080

135. aminopeptidase, EC 3.4.13.18
   H2O + ala-L-asp-L <=> L-Alanine + L-Aspartate  (cytosol)
   Genes: ALVIN_RS10175 or ALVIN_RS03160 or ALVIN_RS05080

136. aminopeptidase, EC 3.4.13.18
   H2O + Ala-His <=> L-Alanine + L-Histidine  (cytosol)
   Genes: ALVIN_RS10175 or ALVIN_RS03160 or ALVIN_RS05080

137. methionyl aminopeptidase
   H2O + H+ + met-L-ala-L <=> L-Alanine + L-Methionine  (cytosol)
   Genes: ALVIN_RS10175 or ALVIN_RS03160 or ALVIN_RS05080

138. aminopeptidase, EC 3.4.13.18
   H2O + Gly-Met <=> Glycine + L-Methionine  (cytosol)
   Genes: ALVIN_RS10175 or ALVIN_RS03160 or ALVIN_RS05080

139. Gly-Leu aminopeptidase, EC 3.4.11.2
   H2O + Gly-Leu <=> Glycine + L-Leucine  (cytosol)
   Genes: ALVIN_RS10175 or ALVIN_RS03160 or ALVIN_RS05080

140. methionyl aminopeptidase
   H2O + gly-asn-L <=> Glycine + L-Asparagine  (cytosol)
   Genes: ALVIN_RS10175 or ALVIN_RS03160 or ALVIN_RS05080

141. Methyltransferase, EC 2.1.1.-
   S-Adenosyl-homocysteine + H+ + 5-Methyltetrahydropteroyltri-L-glutamate <=> S-Adenosyl-L-methionine + Tetrahydropteroyltri-L-glutamate  (cytosol)
   Genes: ALVIN_RS11265

142. Spermidine synthase
   S-Adenosyl-L-methionine + Putrescine => CO2 + 5-Methylthioadenosine + Spermidine  (cytosol)

143. S-Adenosyl-L-methionine hydrolase, EC 3.3.1.2
   H+ + 5-Methylthioadenosine + L-Homoserine => H2O + S-Adenosyl-L-methionine  (cytosol)

144. rxn11940
   H2O + NAD + Mg-Protoporphyrin IX 13-monomethyl ester <=> NADH + H+ + 13(1)-Hydroxy-Mg-protoporphyrin IX 13-monomethyl ester  (cytosol)
   Genes: ALVIN_RS11085

145. rxn11941
   NAD + 13(1)-Hydroxy-Mg-protoporphyrin IX 13-monomethyl ester <=> NADH + H+ + 13(1)-Oxo-Mg-protoporphyrin IX 13-monomethyl ester  (cytosol)
   Genes: ALVIN_RS11085

146. rxn11942
   NAD + 13(1)-Oxo-Mg-protoporphyrin IX 13-monomethyl ester <=> NADH + 2 H+ + Divinylprotochlorophyllide  (cytosol)
   Genes: ALVIN_RS11085

147. NAD kinase (dTTP), EC 2.7.1.23
   NAD + TTP <=> NADP + H+ + dTDP  (cytosol)
   Genes: ALVIN_RS06825

148. palmitoyl-lipoteichoic acid synthesis (n=24), linked, N-acetylglucosamine substituted, EC 2.7.8.-
   24 UDP-N-acetylglucosamine + Palmitoyllipoteichoic acid (n=24), linked, unsubstituted <=> 24 UDP + Palmitoyllipoteichoic acid (n=24), linked, N-acetyl-D-glucosamine  (cytosol)
   Genes: ALVIN_RS15080

149. methionyl aminopeptidase
   H2O + gly-pro-L => Glycine + L-Proline  (cytosol)
   Genes: ALVIN_RS10175 or ALVIN_RS03160 or ALVIN_RS05080

150. FACOAL150(anteiso), EC 6.2.1.3
   ATP + CoA + fa4 => PPi + AMP + fa4coa  (cytosol)
   Genes: ALVIN_RS08980 and ALVIN_RS09215 and ALVIN_RS06980 and ALVIN_RS07420

151. pyruvate ferredoxin oxidoreductase, EC 1.2.7.1
   CO2 + Acetyl-CoA + H+ + Reducedferredoxin <=> CoA + Pyruvate + Oxidizedferredoxin  (cytosol)
   Genes: ALVIN_RS05795 and ALVIN_RS01330

152. 2-Acetolactate pyruvate-lyase (carboxylating), EC 2.2.1.6
   TPP + ALCTT <=> Pyruvate + 2-Hydroxyethyl-ThPP  (cytosol)
   Genes: ALVIN_RS04700 and ALVIN_RS12990 and ALVIN_RS04705

153. (S)-2-Aceto-2-hydroxybutanoate pyruvate-lyase (carboxylating), EC 2.2.1.6
   2-Oxobutyrate + 2-Hydroxyethyl-ThPP <=> TPP + 2-Aceto-2-hydroxybutanoate  (cytosol)
   Genes: ALVIN_RS04700 and ALVIN_RS04705 and ALVIN_RS12990

154. anteisopentadecanoyl-lipoteichoic acid synthesis (n=24), linked, N-acetylglucosamine substituted, EC 2.7.8.-
   24 UDP-N-acetylglucosamine + Anteisopentadecanoyllipoteichoic acid (n=24), linked, unsubstituted <=> 24 UDP + Anteisopentadecanoyllipoteichoic acid (n=24), linked, N-acetyl-D-glucosamine  (cytosol)
   Genes: ALVIN_RS15080

155. NCAIR synthetase and NCAIR mutase
   ATP + H2CO3 + AIR => ADP + Phosphate + H+ + 5'-Phosphoribosyl-4-carboxy-5-aminoimidazole  (cytosol)
   Genes: ALVIN_RS13050 and ALVIN_RS13055

156. 14-methyl-trans-pentadec-2-enoyl-ACP:NAD+ oxidoreductase (A-specific), EC 1.3.1.0
   NADH + H+ + 14-methyl-trans-pentadec-2-enoyl-ACP => NAD + 14-methyl-pentadecanoyl-ACP  (cytosol)
   Genes: ALVIN_RS07065

157. 4-amino-5-hydroxymethyl-2-methylpyrimidine synthetase
   H2O + AIR <=> 0.5 O2 + Phosphate + H+ + Glycolaldehyde + Toxopyrimidine  (cytosol)
   Genes: ALVIN_RS00290

158. Acetyl-CoA:carbon-dioxide ligase (ADP-forming), EC 6.4.1.2
   Acetyl-CoA + Carboxybiotin-carboxyl-carrier protein => Malonyl-CoA + Holo-[carboxylase]  (cytosol)
   Genes: ALVIN_RS03440 and ALVIN_RS07925

159. 10-methyl-trans-undec-2-enoyl-ACP:NAD+ oxidoreductase (A-specific), EC 1.3.1.0
   NADH + H+ + 10-methyl-trans-undec-2-enoyl-ACP => NAD + 10-methyl-undecanoyl-ACP  (cytosol)
   Genes: ALVIN_RS07065

160. 10-methyl-undecanoyl-ACP:malonyl-[acyl-carrier-protein] C-acyltransferase (decarboxylating), EC 2.3.1.0
   Malonyl-acyl-carrierprotein- + 10-methyl-undecanoyl-ACP => CO2 + ACP + 12-methyl-3-oxo-tridecanoyl-ACP  (cytosol)
   Genes: ALVIN_RS09415 and ALVIN_RS09395

161. 12-methyl-3-oxo-tridecanoyl-ACP:NADP+ oxidoreductase, EC 1.1.1.0
   NADPH + H+ + 12-methyl-3-oxo-tridecanoyl-ACP <=> NADP + 12-methyl-3-hydroxy-tridecanoyl-ACP  (cytosol)
   Genes: ALVIN_RS09405

162. 6-methyl-trans-hept-2-enoyl-ACP:NAD+ oxidoreductase (A-specific), EC 1.3.1.0
   NADH + H+ + 6-methyl-trans-hept-2-enoyl-ACP => NAD + 6-methyl-heptanoyl-ACP  (cytosol)
   Genes: ALVIN_RS07065

163. 6-methyl-heptanoyl-ACP:malonyl-[acyl-carrier-protein] C-acyltransferase (decarboxylating), EC 2.3.1.0
   Malonyl-acyl-carrierprotein- + 6-methyl-heptanoyl-ACP => CO2 + ACP + 8-methyl-3-oxo-nonanoyl-ACP  (cytosol)
   Genes: ALVIN_RS09415 and ALVIN_RS09395

164. 8-methyl-3-oxo-nonanoyl-ACP:NADP+ oxidoreductase, EC 1.1.1.0
   NADPH + H+ + 8-methyl-3-oxo-nonanoyl-ACP <=> NADP + 8-methyl-3-hydroxy-nonanoyl-ACP  (cytosol)
   Genes: ALVIN_RS09405

165. guanylate kinase (GMP:dATP)
   H+ + dATP + GMP <=> GDP + dADP  (cytosol)
   Genes: ALVIN_RS14880

166. RNA transcription
   => RNA transcription  (cytosol)
   Genes: ALVIN_RS09150 and ALVIN_RS08510 and ALVIN_RS11805 and ALVIN_RS05985 and ALVIN_RS12400 and ALVIN_RS11810 and ALVIN_RS11655 and ALVIN_RS02500

167. Ferrocytochrome-c:oxygen oxidoreductase, EC 1.7.2.1, 1.9.3.1
   O2 + 4 H+ + 4 Cytochrome c2+ <=> 2 H2O + 4 Cytochrome c3+  (cytosol)
   Genes: ALVIN_RS03890 or ALVIN_RS03880 or ALVIN_RS03875

168. aminopeptidase, EC 3.4.13.18
   H2O + Ala-Leu => L-Alanine + L-Leucine  (cytosol)
   Genes: ALVIN_RS10175 or ALVIN_RS03160 or ALVIN_RS05080

169. FACOAL170(anteiso), EC 6.2.1.3
   ATP + CoA + fa12 => PPi + AMP + fa12coa  (cytosol)
   Genes: ALVIN_RS08980 and ALVIN_RS09215 and ALVIN_RS06980 and ALVIN_RS07420

170. 2-octaprenyl-6-methoxyphenol hydroxylase
   O2 + 2-Octaprenyl-6-methoxyphenol => H2O + 2-Octaprenyl-6-methoxy-1,4-benzoquinone  (cytosol)
   Genes: ALVIN_RS14495

171. Protein biosynthesis
   => Protein biosynthesis  (cytosol)
   Genes: ALVIN_RS03570 and ALVIN_RS04865 and ALVIN_RS11730 and ALVIN_RS11685 and ALVIN_RS11825 and ALVIN_RS10740 and ALVIN_RS14245 and ALVIN_RS04550 and ALVIN_RS11775 and ALVIN_RS11770 and ALVIN_RS05930 and ALVIN_RS11710 and ALVIN_RS10930 and ALVIN_RS03835 and ALVIN_RS02210 and ALVIN_RS00950 and ALVIN_RS09825 and ALVIN_RS11780 and ALVIN_RS05450 and ALVIN_RS11735 and ALVIN_RS06340 and ALVIN_RS09425 and ALVIN_RS00945 and ALVIN_RS11820 and ALVIN_RS02180 and ALVIN_RS15520 and ALVIN_RS10745 and ALVIN_RS11715 and ALVIN_RS11795 and ALVIN_RS03445 and ALVIN_RS09135 and ALVIN_RS11760 and ALVIN_RS12395 and ALVIN_RS09920 and ALVIN_RS11725 and ALVIN_RS15215 and ALVIN_RS11720 and ALVIN_RS11740 and ALVIN_RS14975 and ALVIN_RS00540 and ALVIN_RS04885 and ALVIN_RS11800 and ALVIN_RS09930 and ALVIN_RS11670 and ALVIN_RS11690 and ALVIN_RS11660 and ALVIN_RS02520 and ALVIN_RS00890 and ALVIN_RS10500 and ALVIN_RS04890 and ALVIN_RS13915 and ALVIN_RS11650 and ALVIN_RS04875 and ALVIN_RS14980 and ALVIN_RS11705 and ALVIN_RS04880 and ALVIN_RS14240 and ALVIN_RS11680 and ALVIN_RS10340 and ALVIN_RS08005 and ALVIN_RS09935 and ALVIN_RS11745 and ALVIN_RS11700 and ALVIN_RS11815 and ALVIN_RS11765 and ALVIN_RS10180 and ALVIN_RS11665 and ALVIN_RS11755 and ALVIN_RS11695 and ALVIN_RS00885 and ALVIN_RS06305 and ALVIN_RS11750 and ALVIN_RS12410

172. ATP:D-fructose 6-phosphotransferase, EC 2.7.1.1, 2.7.1.4
   ATP + D-Fructose <=> ADP + H+ + D-fructose-6-phosphate  (cytosol)
   Genes: ALVIN_RS01260

173. D-glucose-6-phosphate aldose-ketose-isomerase, EC 5.3.1.9
   D-glucose-6-phosphate <=> D-fructose-6-phosphate  (cytosol)
   Genes: ALVIN_RS13680

174. 2-Acetolactate methylmutase, EC 5.4.99.3
   ALCTT <=> 2-Oxo-3-hydroxyisovalerate  (cytosol)
   Genes: ALVIN_RS04710

175. 3-Oxooctodecanoyl-ACP:malonyl-[acyl-carrier-protein] C-acyltransferase (decarboxylating), EC 2.3.1.0
   hexadecanoyl-acp + Malonyl-acyl-carrierprotein- => CO2 + ACP + 3-Oxooctodecanoyl-ACP  (cytosol)
   Genes: ALVIN_RS09415 and ALVIN_RS09395

176. 3-Hydroxyoctodecanoyl-ACP:NADP+ oxidoreductase, EC 1.1.1.0
   NADPH + H+ + 3-Oxooctodecanoyl-ACP <=> NADP + 3-Hydroxyoctodecanoyl-ACP  (cytosol)
   Genes: ALVIN_RS09405

177. isopentadecanoyl-lipoteichoic acid synthesis (n=24), linked, N-acetylglucosamine substituted, EC 2.7.8.-
   24 UDP-N-acetylglucosamine + Isopentadecanoyllipoteichoic acid (n=24), linked, unsubstituted <=> 24 UDP + Isopentadecanoyllipoteichoic acid (n=24), linked, N-acetyl-D-glucosamine  (cytosol)
   Genes: ALVIN_RS15080

178. rxn04132
   H2O + 5-Hydroxyisourate => CO2 + H+ + (R)-Allantoin  (cytosol)

179. isoheptadecanoyl-lipoteichoic acid synthesis (n=24), linked, N-acetylglucosamine substituted, EC 2.7.8.-
   24 UDP-N-acetylglucosamine + Isoheptadecanoyllipoteichoic acid (n=24), linked, unsubstituted <=> 24 UDP + Isoheptadecanoyllipoteichoic acid (n=24), linked, N-acetyl-D-glucosamine  (cytosol)
   Genes: ALVIN_RS15080

180. FACOAL140(ISO), EC 6.2.1.3
   ATP + CoA + fa1 => PPi + AMP + fa1coa  (cytosol)
   Genes: ALVIN_RS08980 and ALVIN_RS09215 and ALVIN_RS06980 and ALVIN_RS07420

181. Nitrous-oxide:(acceptor) oxidoreductase (NO-forming), EC 1.7.99.7
   Quinol + 2 NO <=> H2O + Chinone + Nitrous oxide  (cytosol)
   Genes: ALVIN_RS04620

182. 4-methyl-trans-pent-2-enoyl-ACP:NAD+ oxidoreductase (A-specific), EC 1.3.1.0
   NADH + H+ + 4-methyl-trans-pent-2-enoyl-ACP => NAD + 4-methyl-pentanoyl-ACP  (cytosol)
   Genes: ALVIN_RS07065

183. 4-methyl-pentanoyl-ACP:malonyl-[acyl-carrier-protein] C-acyltransferase (decarboxylating), EC 2.3.1.0
   Malonyl-acyl-carrierprotein- + 4-methyl-pentanoyl-ACP => CO2 + ACP + 6-methyl-3-oxo-heptanoyl-ACP  (cytosol)
   Genes: ALVIN_RS09415 and ALVIN_RS09395

184. 6-methyl-3-oxo-heptanoyl-ACP:NADP+ oxidoreductase, EC 1.1.1.0
   NADPH + H+ + 6-methyl-3-oxo-heptanoyl-ACP <=> NADP + 6-methyl-3-hydroxy-heptanoyl-ACP  (cytosol)
   Genes: ALVIN_RS09405

185. 12-methyl-trans-tridec-2-enoyl-ACP:NAD+ oxidoreductase (A-specific), EC 1.3.1.0
   NADH + H+ + 12-methyl-trans-tridec-2-enoyl-ACP => NAD + 12-methyl-tridecanoyl-ACP  (cytosol)
   Genes: ALVIN_RS07065

186. 12-methyl-tridecanoyl-ACP:malonyl-[acyl-carrier-protein] C-acyltransferase (decarboxylating), EC 2.3.1.0
   Malonyl-acyl-carrierprotein- + 12-methyl-tridecanoyl-ACP => CO2 + ACP + 14-methyl-3-oxo-pentadecanoyl-ACP  (cytosol)
   Genes: ALVIN_RS09415 and ALVIN_RS09395

187. 14-methyl-3-oxo-pentadecanoyl-ACP:NADP+ oxidoreductase, EC 1.1.1.0
   NADPH + H+ + 14-methyl-3-oxo-pentadecanoyl-ACP <=> NADP + 14-methyl-3-hydroxy-pentadecanoyl-ACP  (cytosol)
   Genes: ALVIN_RS09405

188. Glycerone phosphate phosphohydrolase (alkaline optimum), EC 3.1.3.1, 3.1.3.2
   H2O + Glycerone-phosphate => Phosphate + Glycerone  (cytosol)
   Genes: ALVIN_RS14610 and ALVIN_RS01155 and ALVIN_RS16410 and ALVIN_RS09125

189. glycerol-3-phosphate: acyl-coa acyltransferase (16:0), EC 2.3.1.15
   H+ + Glycerol-3-phosphate + Palmitoyl-CoA => CoA + 1-hexadecanoyl-sn-glycerol 3-phosphate  (cytosol)
   Genes: ALVIN_RS09105 and ALVIN_RS09420

190. palmitoyl-1-acylglycerol-3-phosphate O-acyltransferase, EC 2.3.1.51
   Palmitoyl-CoA + 1-hexadecanoyl-sn-glycerol 3-phosphate => CoA + 1,2-dihexadecanoyl-sn-glycerol 3-phosphate  (cytosol)
   Genes: ALVIN_RS00580 and ALVIN_RS11925 and ALVIN_RS14990

191. 4a-hydroxytetrahydrobiopterin hydro-lyase, EC 4.2.1.96
   4a-Hydroxytetrahydrobiopterin <=> H2O + Dihydrobiopterin  (cytosol)
   Genes: ALVIN_RS08600

192. FACOAL170(ISO), EC 6.2.1.3
   ATP + CoA + fa11 => PPi + AMP + fa11coa  (cytosol)
   Genes: ALVIN_RS08980 and ALVIN_RS09215 and ALVIN_RS06980 and ALVIN_RS07420

193. stearoyl-lipoteichoic acid synthesis (n=24), linked, N-acetylglucosamine substituted, EC 2.7.8.-
   24 UDP-N-acetylglucosamine + Stearoyllipoteichoic acid (n=24), linked, unsubstituted <=> 24 UDP + Stearoyllipoteichoic acid (n=24), linked, N-acetyl-D-glucosamine  (cytosol)
   Genes: ALVIN_RS15080

194. FACOAL150(ISO), EC 6.2.1.3
   ATP + CoA + fa3 => PPi + AMP + fa3coa  (cytosol)
   Genes: ALVIN_RS08980 and ALVIN_RS09215 and ALVIN_RS06980 and ALVIN_RS07420

195. Dihydrolipoamide:NAD+ oxidoreductase, EC 1.8.1.4
   NAD + Dihydrolipoamide <=> NADH + H+ + Lipoamide  (cytosol)
   Genes: ALVIN_RS03985

196. isohexadecanoyl-lipoteichoic acid synthesis (n=24), linked, N-acetylglucosamine substituted, EC 2.7.8.-
   24 UDP-N-acetylglucosamine + Isohexadecanoyllipoteichoic acid (n=24), linked, unsubstituted <=> 24 UDP + Isohexadecanoyllipoteichoic acid (n=24), linked, N-acetyl-D-glucosamine  (cytosol)
   Genes: ALVIN_RS15080

197. 8-methyl-trans-non-2-enoyl-ACP:NAD+ oxidoreductase (A-specific), EC 1.3.1.0
   NADH + H+ + 8-methyl-trans-non-2-enoyl-ACP => NAD + 8-methyl-nonanoyl-ACP  (cytosol)
   Genes: ALVIN_RS07065

198. 8-methyl-nonanoyl-ACP:malonyl-[acyl-carrier-protein] C-acyltransferase (decarboxylating), EC 2.3.1.0
   Malonyl-acyl-carrierprotein- + 8-methyl-nonanoyl-ACP => CO2 + ACP + 10-methyl-3-oxo-undecanoyl-ACP  (cytosol)
   Genes: ALVIN_RS09415 and ALVIN_RS09395

199. 10-methyl-3-oxo-undecanoyl-ACP:NADP+ oxidoreductase, EC 1.1.1.0
   NADPH + H+ + 10-methyl-3-oxo-undecanoyl-ACP <=> NADP + 10-methyl-3-hydroxy-undecanoyl-ACP  (cytosol)
   Genes: ALVIN_RS09405

200. 1,4-alpha-glucan-branching enzyme
   Phosphate + Glycogen <=> Glucose-1-phosphate + glycogen(n-1)  (cytosol)
   Genes: ALVIN_RS13550 and ALVIN_RS07430

201. rxn04133
   H2O + 5-Hydroxyisourate => CO2 + H+ + Allantoin  (cytosol)

202. myristoyl-lipoteichoic acid synthesis (n=24), linked, N-acetylglucosamine substituted, EC 2.7.8.-
   24 UDP-N-acetylglucosamine + Myristoyllipoteichoic acid (n=24), linked, unsubstituted <=> 24 UDP + Myristoyllipoteichoic acid (n=24), linked, N-acetyl-D-glucosamine  (cytosol)
   Genes: ALVIN_RS15080

203. protein-dithiol:NADP+ oxidoreductase, EC 1.8.1.8
   NADP + Protein dithiol <=> NADPH + H+ + Protein disulfide  (cytosol)
   Genes: ALVIN_RS09500

204. trans-Octodec-2-enoyl-ACP:NAD+ oxidoreductase (A-specific), EC 1.3.1.0
   NADH + H+ + trans-Octodec-2-enoyl-ACP => NAD + Octodecanoyl-ACP  (cytosol)
   Genes: ALVIN_RS07065

205. isotetradecanoyl-lipoteichoic acid synthesis (n=24), linked, N-acetylglucosamine substituted, EC 2.7.8.-
   24 UDP-N-acetylglucosamine + Isotetradecanoyllipoteichoic acid (n=24), linked, unsubstituted <=> 24 UDP + Isotetradecanoyllipoteichoic acid (n=24), linked, N-acetyl-D-glucosamine  (cytosol)
   Genes: ALVIN_RS15080

206. stearoyl-cardiolipin synthase
   2 Phosphatidylglycerol dioctadecanoyl => Glycerol + Stearoylcardiolipin (B. subtilis)  (cytosol)

207. peptide-methionine:thioredoxin-disulfide S-oxidoreductase, EC 1.8.4.12
   H2O + trdox + Peptide-L-methionine <=> trdrd + Peptide-L-methionine (R)-S-oxide  (cytosol)
   Genes: ALVIN_RS00405

208. hydrogen peroxide reductase (thioredoxin), EC 1.11.1.-
   H2O2 + trdrd => 2 H2O + trdox  (cytosol)
   Genes: ALVIN_RS07000 and ALVIN_RS09495 and ALVIN_RS03460 and ALVIN_RS15310 and ALVIN_RS03000